ModelinRefCondition_e4p (SystemsBioinformatics/cbmpy): Carotenoid biosynthesis
Organism: an organism or community that the file does not name
13 reactions.
The model file names no subsystems; reactions are grouped by the subsystem or pathway that their identifiers have in BiGG, VMH, KEGG or MetaCyc, so a group may be only a fragment of its pathway.

1. Geranylgeranyl-diphosphate_geranylgeranyl-diphosphate geranylgeranyltransferase (PHYTES), EC 2.5.1.32, 2.5.1.99
   2 Geranylgeranyl diphosphate → Diphosphate + Prephytoene diphosphate  (cytosol)

2. prephytoene diphosphate_geranylgeranyl-diphosphategeranylgeranyltransferase (PHYTES2)
   Prephytoene diphosphate → Diphosphate + Phytoene  (cytosol)

3. Phytoene dehydrogenase (PHYTEDH1)
   NAD+ + Phytoene → H+ + NADH + Phytofluene  (cytosol)

4. Phytofluene dehydrogenase(2) (PHYTFDH2)
   NADP+ + Phytofluene → H+ + NADPH + zeta-Carotene  (cytosol)

5. zeta-carotene desaturase (ZCAROTDH1)
   H+ + O2 + NADPH + zeta-Carotene → 2 H2O + NADP+ + Neurosporene  (cytosol)

6. zeta-carotene desaturase(2) (ZCAROTDH2)
   H+ + O2 + NADPH + Neurosporene → 2 H2O + NADP+ + Lycopene  (cytosol)

7. Lycopene cyclase (LYCOPC), EC 5.5.1.19
   Lycopene → gamma-Carotene  (cytosol)

8. gamma carotene bcyclase (GCATENEC), EC 5.5.1.19
   gamma-Carotene → beta-Carotene  (cytosol)

9. beta-carotene ketolase (BCAROKE), EC 1.13.99, 1.14.99
   O2 + beta-Carotene → H2O + Echinenone  (cytosol)

10. beta-carotene hydroxylase (BCAROHX)
   H+ + O2 + NADPH + beta-Carotene → H2O + NADP+ + beta-Cryptoxanthin  (cytosol)

11. beta-carotene hydroxylase (BCAROHX2)
   H+ + O2 + NADPH + beta-Cryptoxanthin → H2O + NADP+ + Zeaxanthin  (cytosol)

12. Phytofluene dehydrogenase (PHYTFDH1)
   NAD+ + Phytofluene → H+ + NADH + zeta-Carotene  (cytosol)

13. Phytoene dehydrogenase(2) (PHYTEDH2)
   NADP+ + Phytoene → H+ + NADPH + Phytofluene  (cytosol)